Metabolic pathways - Saccharolobus islandicus HVE10/4 (part 3 of 5)
KEGG pathway sih01100
Organism: Saccharolobus islandicus HVE10/4 (Prokaryotes > Archaea > Thermoproteota > Saccharolobus)
Projected from a reference pathway through KEGG orthologs, so not all of it need apply to this organism.

Shikimate pathway, phosphoenolpyruvate + erythrose-4P => chorismate (module M00022, partly present):
(6) Shikimate 3-phosphate <=> 5-O-(1-Carboxyvinyl)-3-phosphoshikimate. Phosphoenolpyruvate + Shikimate 3-phosphate <=> Orthophosphate + 5-O-(1-Carboxyvinyl)-3-phosphoshikimate (R03460, EC 2.5.1.19). Catalysed by 3-phosphoshikimate 1-carboxyvinyltransferase: SiH_1769.
(7) 5-O-(1-Carboxyvinyl)-3-phosphoshikimate <=> Chorismate. 5-O-(1-Carboxyvinyl)-3-phosphoshikimate <=> Chorismate + Orthophosphate (R01714, EC 4.2.3.5). Catalysed by chorismate synthase: SiH_1771.

Cobalamin biosynthesis, cobyrinate a,c-diamide => cobalamin (module M00122, partly present):
(1) Cob(II)yrinate a,c diamide <=> Adenosyl cobyrinate a,c diamide. 2 ATP + 2 Cob(II)yrinate a,c diamide + [Reduced NADPH---hemoprotein reductase] <=> 2 Triphosphate + 2 Adenosyl cobyrinate a,c diamide + [Oxidized NADPH---hemoprotein reductase] (R12184, EC 2.5.1.17). Catalysed by cob(I)alamin adenosyltransferase: SiH_1509, SiH_1703.
(2) Adenosyl cobyrinate a,c diamide <=> Adenosyl cobyrinate hexaamide. Adenosyl cobyrinate a,c diamide + 4 L-Glutamine + 4 ATP + 4 H2O <=> Adenosyl cobyrinate hexaamide + 4 L-Glutamate + 4 Orthophosphate + 4 ADP (R05225, EC 6.3.5.10). Catalysed by adenosylcobyric acid synthase: SiH_2079.
(3) Adenosyl cobyrinate hexaamide <=> Adenosyl cobinamide. ATP + Adenosyl cobyrinate hexaamide + (R)-1-Aminopropan-2-ol <=> ADP + Orthophosphate + Adenosyl cobinamide (R07302, EC 6.3.1.10). Catalysed by adenosylcobinamide-phosphate synthase: SiH_2077.
(4) Adenosyl cobinamide <=> Adenosyl cobinamide phosphate. Reaction R05221 or R06558. No gene is listed for this step.
Alternative to steps 3-4: Adenosyl cobyrinate hexaamide <=> Adenosyl cobinamide phosphate. Adenosyl cobyrinate hexaamide + D-1-Aminopropan-2-ol O-phosphate + ATP <=> Adenosyl cobinamide phosphate + ADP + Orthophosphate (R06529, EC 6.3.1.10). Catalysed by adenosylcobinamide-phosphate synthase: SiH_2077.
(5) Adenosyl cobinamide phosphate <=> Adenosine-GDP-cobinamide. Adenosyl cobinamide phosphate + GTP <=> Adenosine-GDP-cobinamide + Diphosphate (R05222, EC 2.7.7.62). Catalysed by adenosylcobinamide-phosphate guanylyltransferase: SiH_2008.
(6) New starting compound: Dimethylbenzimidazole <=> N1-(5-Phospho-alpha-D-ribosyl)-5,6-dimethylbenzimidazole. Reaction R04148. No gene is listed for this step.
(7) N1-(5-Phospho-alpha-D-ribosyl)-5,6-dimethylbenzimidazole <=> alpha-Ribazole. Reaction R04594. No gene is listed for this step.
(8) Adenosine-GDP-cobinamide + alpha-Ribazole <=> Cobamide coenzyme. Cobamide coenzyme + GMP <=> Adenosine-GDP-cobinamide + alpha-Ribazole (R05223, EC 2.7.8.26). Catalysed by adenosylcobinamide-GDP ribazoletransferase: SiH_2078.

Coenzyme A biosynthesis, archaea, 2-oxoisovalerate => 4-phosphopantoate => CoA (module M00914, partly present):
(1) 3-Methyl-2-oxobutanoic acid <=> 2-Dehydropantoate. 5,10-Methylenetetrahydrofolate + 3-Methyl-2-oxobutanoic acid + H2O <=> Tetrahydrofolate + 2-Dehydropantoate (R01226, EC 2.1.2.11). Catalysed by 3-methyl-2-oxobutanoate hydroxymethyltransferase: SiH_0197.
(2) 2-Dehydropantoate <=> (R)-Pantoate. Reaction R02472. No gene is listed for this step.
(3) (R)-Pantoate <=> (R)-4-Phosphopantoate. ATP + (R)-Pantoate <=> ADP + (R)-4-Phosphopantoate (R09378, EC 2.7.1.169). Catalysed by pantoate kinase: SiH_0195.
(4) (R)-4-Phosphopantoate <=> D-4'-Phosphopantothenate. ATP + (R)-4-Phosphopantoate + beta-Alanine <=> AMP + Diphosphate + D-4'-Phosphopantothenate (R09379, EC 6.3.2.36). Catalysed by 4-phosphopantoate---beta-alanine ligase: SiH_0196.
(5) D-4'-Phosphopantothenate <=> (R)-4'-Phosphopantothenoyl-L-cysteine. CTP + D-4'-Phosphopantothenate + L-Cysteine <=> CMP + Diphosphate + (R)-4'-Phosphopantothenoyl-L-cysteine (R04231, EC 6.3.2.5). Catalysed by phosphopantothenoylcysteine decarboxylase / phosphopantothenate---cysteine ligase: SiH_1864.
(6) (R)-4'-Phosphopantothenoyl-L-cysteine <=> Pantetheine 4'-phosphate. (R)-4'-Phosphopantothenoyl-L-cysteine <=> Pantetheine 4'-phosphate + CO2 (R03269, EC 4.1.1.36). Catalysed by phosphopantothenoylcysteine decarboxylase / phosphopantothenate---cysteine ligase: SiH_1864.
(7) Pantetheine 4'-phosphate <=> Dephospho-CoA. Reaction R03035. No gene is listed for this step.
(8) Dephospho-CoA <=> CoA. GTP + Dephospho-CoA <=> GDP + CoA (R12608, EC 2.7.1.237). Catalysed by GTP-dependent dephospho-CoA kinase: SiH_1663.

Cobalamin biosynthesis, aerobic, uroporphyrinogen III => precorrin 2 => cobyrinate a,c-diamide (module M00925, partly present):
(1) Uroporphyrinogen III <=> Precorrin 2. Reaction R03194 (SiH_0232, SiH_2363), as in step 1 of module M00924.
(2) Precorrin 2 <=> Precorrin 3A. S-Adenosyl-L-methionine + Precorrin 2 <=> S-Adenosyl-L-homocysteine + Precorrin 3A + H+ (R03948, EC 2.1.1.130). Catalysed by precorrin-2/cobalt-factor-2 C20-methyltransferase: SiH_0110.
(3) Precorrin 3A <=> Precorrin 3B. Reaction R05217. No gene is listed for this step.
(4) Precorrin 3B <=> Precorrin 4. S-Adenosyl-L-methionine + Precorrin 3B <=> S-Adenosyl-L-homocysteine + Precorrin 4 (R05180, EC 2.1.1.131). Catalysed by precorrin-3B C17-methyltransferase / cobalt-factor III methyltransferase: SiH_0113.
(5) Precorrin 4 <=> Precorrin 5. S-Adenosyl-L-methionine + Precorrin 4 <=> S-Adenosyl-L-homocysteine + Precorrin 5 (R05181, EC 2.1.1.133). Catalysed by precorrin-4/cobalt-precorrin-4 C11-methyltransferase: SiH_0109.
(6) Precorrin 5 <=> Precorrin 6X. Reaction R05219. No gene is listed for this step.
(7) Precorrin 6X <=> Precorrin 6Y. Reaction R05150. No gene is listed for this step.
(8) Precorrin 6Y <=> Precorrin 8X. Reaction R05149. No gene is listed for this step.
(9) Precorrin 8X <=> Hydrogenobyrinate (R05177, EC 5.4.99.61). Catalysed by precorrin-8X/cobalt-precorrin-8 methylmutase: SiH_0114.
(10) Hydrogenobyrinate <=> Hydrogenobyrinate a,c diamide. Hydrogenobyrinate + 2 L-Glutamine + 2 ATP + 2 H2O <=> Hydrogenobyrinate a,c diamide + 2 Orthophosphate + 2 L-Glutamate + 2 ADP (R05224, EC 6.3.5.9). Catalysed by cobyrinic acid a,c-diamide synthase: SiH_1674.
(11) Hydrogenobyrinate a,c diamide <=> Cob(II)yrinate a,c diamide. Reaction R05227. No gene is listed for this step.

PreQ1 biosynthesis, GTP => 7-Aminomethyl-7-deazaguanine (module M00988, partly present):
(1) GTP <=> Formamidopyrimidine nucleoside triphosphate. GTP + H2O <=> Formamidopyrimidine nucleoside triphosphate (R00428, EC 3.5.4.16). Catalysed by GTP cyclohydrolase IA: SiH_1715.
(2) Formamidopyrimidine nucleoside triphosphate <=> 2,5-Diaminopyrimidine nucleoside triphosphate. Formamidopyrimidine nucleoside triphosphate + H2O <=> 2,5-Diaminopyrimidine nucleoside triphosphate + Formate (R05046, EC 3.5.4.16). Catalysed by GTP cyclohydrolase IA: SiH_1715.
(3) 2,5-Diaminopyrimidine nucleoside triphosphate <=> 2,5-Diamino-6-(5'-triphosphoryl-3',4'-trihydroxy-2'-oxopentyl)-amino-4-oxopyrimidine (R05048, EC 3.5.4.16). Catalysed by GTP cyclohydrolase IA: SiH_1715.
(4) 2,5-Diamino-6-(5'-triphosphoryl-3',4'-trihydroxy-2'-oxopentyl)-amino-4-oxopyrimidine <=> 7,8-Dihydroneopterin 3'-triphosphate. 7,8-Dihydroneopterin 3'-triphosphate + H2O <=> 2,5-Diamino-6-(5'-triphosphoryl-3',4'-trihydroxy-2'-oxopentyl)-amino-4-oxopyrimidine (R04639, EC 3.5.4.16). Catalysed by GTP cyclohydrolase IA: SiH_1715.
(5) 7,8-Dihydroneopterin 3'-triphosphate <=> 6-Carboxy-5,6,7,8-tetrahydropterin. Reaction R09959. No gene is listed for this step.
(6) 6-Carboxy-5,6,7,8-tetrahydropterin <=> 7-Carboxy-7-carbaguanine. 6-Carboxy-5,6,7,8-tetrahydropterin <=> 7-Carboxy-7-carbaguanine + Ammonia (R10002, EC 4.3.99.3). Catalysed by 7-carboxy-7-deazaguanine synthase: SiH_1475.
(7) 7-Carboxy-7-carbaguanine <=> 7-Cyano-7-carbaguanine. 2 ATP + Ammonia + 7-Carboxy-7-carbaguanine <=> 2 AMP + 2 Diphosphate + 7-Cyano-7-carbaguanine (R09978, EC 6.3.4.20). Catalysed by 7-cyano-7-deazaguanine synthase: SiH_2046, SiH_2586.
(8) 7-Cyano-7-carbaguanine <=> 7-Aminomethyl-7-carbaguanine. Reaction R07605. No gene is listed for this step.

Methylcitrate cycle (module M00982, partly present):
(1) Oxaloacetate + Propanoyl-CoA <=> 2-Methylcitrate. Reaction R00931. No gene is listed for this step.
(2) 2-Methylcitrate <=> 2-Methyl-trans-aconitate. Reaction R11263. No gene is listed for this step.
(3) 2-Methyl-trans-aconitate <=> (Z)-But-2-ene-1,2,3-tricarboxylate. Reaction R11264. No gene is listed for this step.
Alternative to steps 2-3: 2-Methylcitrate <=> (Z)-But-2-ene-1,2,3-tricarboxylate. 2-Methylcitrate <=> (Z)-But-2-ene-1,2,3-tricarboxylate + H2O (R04424, EC 4.2.1.79). Catalysed by 2-methylcitrate dehydratase: SiH_2684.
(4) (Z)-But-2-ene-1,2,3-tricarboxylate <=> (2S,3R)-3-Hydroxybutane-1,2,3-tricarboxylate. (2S,3R)-3-Hydroxybutane-1,2,3-tricarboxylate <=> (Z)-But-2-ene-1,2,3-tricarboxylate + H2O (R04425, EC 4.2.1.99). Catalysed by aconitate hydratase A / 2-methylisocitrate dehydratase: SiH_1092.
(5) (2S,3R)-3-Hydroxybutane-1,2,3-tricarboxylate <=> Succinate. (2S,3R)-3-Hydroxybutane-1,2,3-tricarboxylate <=> Pyruvate + Succinate (R00409, EC 4.1.3.30). Catalysed by isocitrate/methylisocitrate lyase: SiH_0491; methylisocitrate lyase: SiH_2683.
(6) Succinate <=> Fumarate. Reaction R02164 (SiH_0159, SiH_0160, SiH_0161, SiH_0162), as in step 8 of module M00009.
(7) Fumarate <=> (S)-Malate. Reaction R01082 (SiH_1107), as in step 9 of module M00009.
(8) (S)-Malate <=> Oxaloacetate. Reaction R00342 (SiH_2685), as in step 10 of module M00009.

Formaldehyde assimilation, serine pathway (module M00346, partly present):
(1) Glycine <=> L-Serine. 5,10-Methylenetetrahydrofolate + Glycine + H2O <=> Tetrahydrofolate + L-Serine (R00945, EC 2.1.2.1). Catalysed by glycine hydroxymethyltransferase: SiH_1550.
(2) L-Serine <=> Hydroxypyruvate. Reaction R00588. No gene is listed for this step.
(3) Hydroxypyruvate <=> D-Glycerate. Reaction R01388. No gene is listed for this step.
(4) D-Glycerate <=> 2-Phospho-D-glycerate. D-Glycerate + ATP <=> 2-Phospho-D-glycerate + ADP (R08572, EC 2.7.1.165). Catalysed by glycerate 2-kinase: SiH_1407.
(5) 2-Phospho-D-glycerate <=> Phosphoenolpyruvate. Reaction R00658 (SiH_1253), as in step 2 of module M00003.
(6) Phosphoenolpyruvate <=> Oxaloacetate. Reaction R00345 (SiH_0069), as in step 3 of module M00374.
(7) Oxaloacetate <=> (S)-Malate. Reaction R00342 (SiH_2685), as in step 10 of module M00009.
(8) (S)-Malate <=> L-Malyl-CoA. Reaction R01256. No gene is listed for this step.
(9) L-Malyl-CoA <=> Glyoxylate. Reaction R00473. No gene is listed for this step.
(10) Glyoxylate <=> Glycine. Reaction R00588. No gene is listed for this step.

NAD biosynthesis, aspartate => quinolinate => NAD (module M00115, partly present):
(1) L-Aspartate <=> Iminoaspartate. L-Aspartate + Oxygen <=> Iminoaspartate + Hydrogen peroxide (R00481, EC 1.4.3.16). Catalysed by L-aspartate oxidase: SiH_1172.
(2) Iminoaspartate <=> Quinolinate. Quinolinate + 2 H2O + Orthophosphate <=> Iminoaspartate + Glycerone phosphate (R04292, EC 2.5.1.72). Catalysed by quinolinate synthase: SiH_1171.
(3) Quinolinate <=> Nicotinate D-ribonucleotide. Nicotinate D-ribonucleotide + Diphosphate + CO2 <=> Quinolinate + 5-Phospho-alpha-D-ribose 1-diphosphate (R03348, EC 2.4.2.19). Catalysed by nicotinate-nucleotide pyrophosphorylase (carboxylating): SiH_1175.
(4) Nicotinate D-ribonucleotide <=> Deamino-NAD+. ATP + Nicotinate D-ribonucleotide <=> Diphosphate + Deamino-NAD+ (R03005, EC 2.7.7.1). Catalysed by nicotinamide-nucleotide adenylyltransferase: SiH_1822.
(5) Deamino-NAD+ <=> NAD+. ATP + Deamino-NAD+ + Ammonia <=> AMP + Diphosphate + NAD+ (R00189, EC 6.3.1.5). Catalysed by NAD+ synthase: SiH_2747.

Pyrimidine deoxyribonucleotide biosynthesis, UDP => dTTP (module M00938, partly present):
(1) UDP <=> dUDP. Reaction R02018 (SiH_1238, SiH_0296), as in step 7 of module M00053.
(2) dUDP <=> dUTP. Reaction R02331 (SiH_1845), as in step 8 of module M00053.
(3) dUTP <=> dUMP. Reaction R02100. No gene is listed for this step.
(4) dUMP <=> dTMP. 5,10-Methylenetetrahydrofolate + dUMP + NADPH + H+ <=> Tetrahydrofolate + dTMP + NADP+ (R06613, EC 2.1.1.148). Catalysed by thymidylate synthase (FAD): SiH_1756.
(5) dTMP <=> dTDP. ATP + dTMP <=> ADP + dTDP (R02094, EC 2.7.4.9). Catalysed by dTMP kinase: SiH_0368, SiH_0369, SiH_1305.
(6) dTDP <=> dTTP. ATP + dTDP <=> ADP + dTTP (R02093, EC 2.7.4.6). Catalysed by nucleoside-diphosphate kinase: SiH_1845.

Riboflavin biosynthesis, fungi, GTP => riboflavin/FMN/FAD (module M00911, partly present):
(1) GTP <=> 2,5-Diamino-6-(5-phospho-D-ribosylamino)pyrimidin-4(3H)-one. Reaction R00425. No gene is listed for this step.
(2) 2,5-Diamino-6-(5-phospho-D-ribosylamino)pyrimidin-4(3H)-one => 2,5-Diamino-6-(5-phospho-D-ribitylamino)pyrimidin-4(3H)-one. 2,5-Diamino-6-(5-phospho-D-ribosylamino)pyrimidin-4(3H)-one + NADH + H+ <=> 2,5-Diamino-6-(5-phospho-D-ribitylamino)pyrimidin-4(3H)-one + NAD+ (R09375, EC 1.1.1.302). Catalysed by 2,5-diamino-6-(ribosylamino)-4(3H)-pyrimidinone 5'-phosphate reductase: SiH_0852. Alternatively: 2,5-Diamino-6-(5-phospho-D-ribosylamino)pyrimidin-4(3H)-one + NADPH + H+ <=> 2,5-Diamino-6-(5-phospho-D-ribitylamino)pyrimidin-4(3H)-one + NADP+ (R09376, EC 1.1.1.302). Catalysed by 2,5-diamino-6-(ribosylamino)-4(3H)-pyrimidinone 5'-phosphate reductase: SiH_0852.
(3) 2,5-Diamino-6-(5-phospho-D-ribitylamino)pyrimidin-4(3H)-one <=> 5-Amino-6-(5'-phospho-D-ribitylamino)uracil. Reaction R09377. No gene is listed for this step.
(4) 5-Amino-6-(5'-phospho-D-ribitylamino)uracil <=> 5-Amino-6-(1-D-ribitylamino)uracil. Reaction R07280. No gene is listed for this step.
(5) New starting compound: D-Ribulose 5-phosphate <=> L-3,4-Dihydroxybutan-2-one 4-phosphate. D-Ribulose 5-phosphate <=> L-3,4-Dihydroxybutan-2-one 4-phosphate + Formate (R07281, EC 4.1.99.12). Catalysed by 3,4-dihydroxy 2-butanone 4-phosphate synthase: SiH_1676.
(6) 5-Amino-6-(1-D-ribitylamino)uracil + L-3,4-Dihydroxybutan-2-one 4-phosphate <=> 6,7-Dimethyl-8-(D-ribityl)lumazine. 5-Amino-6-(1-D-ribitylamino)uracil + L-3,4-Dihydroxybutan-2-one 4-phosphate <=> 6,7-Dimethyl-8-(D-ribityl)lumazine + 2 H2O + Orthophosphate (R04457, EC 2.5.1.78). Catalysed by 6,7-dimethyl-8-ribityllumazine synthase: SiH_1678.
(7) 6,7-Dimethyl-8-(D-ribityl)lumazine <=> Riboflavin. 2 6,7-Dimethyl-8-(D-ribityl)lumazine <=> Riboflavin + 5-Amino-6-(1-D-ribitylamino)uracil (R00066, EC 2.5.1.9). Catalysed by riboflavin synthase: SiH_1677.
(8) Riboflavin <=> FMN. Reaction R00549. No gene is listed for this step.
(9) FMN <=> FAD. ATP + FMN <=> Diphosphate + FAD (R00161, EC 2.7.7.2). Catalysed by FAD synthetase: SiH_1217.

Trehalose biosynthesis, D-glucose-1P => trehalose (module M00565, partly present):
(1) D-Glucose 1-phosphate <=> ADP-glucose. Reaction R00948. No gene is listed for this step.
(2) ADP-glucose <=> Amylose. ADP-glucose + Amylose <=> ADP + Amylose (R02421, EC 2.4.1.21). Catalysed by starch synthase: SiH_1183.
(3) Amylose <=> Starch. Reaction R02110. No gene is listed for this step.
(4) Starch <=> Maltodextrin. Starch + n H2O <=> (n+1) Maltodextrin (R11261, EC 3.2.1.68). Catalysed by isoamylase: SiH_0856.
(5) Maltodextrin <=> 1-alpha-D-[(1->4)-alpha-D-Glucosyl](n-1)-alpha-D-glucopyranoside (R01824, EC 5.4.99.15). Catalysed by (1->4)-alpha-D-glucan 1-alpha-D-glucosylmutase: SiH_0855.
(6) 1-alpha-D-[(1->4)-alpha-D-Glucosyl](n-1)-alpha-D-glucopyranoside <=> alpha,alpha-Trehalose. 1-alpha-D-[(1->4)-alpha-D-Glucosyl](n-1)-alpha-D-glucopyranoside + H2O <=> alpha,alpha-Trehalose + Maltodextrin (R11256, EC 3.2.1.141). Catalysed by maltooligosyltrehalose trehalohydrolase: SiH_0857.

Thiamine biosynthesis, archaea, AIR (+ NAD+) => TMP/TPP (module M00896, partly present):
(1) Glycine + NAD+ <=> ADP-5-ethyl-4-methylthiazole-2-carboxylate. NAD+ + Glycine + Hydrogen sulfide <=> Nicotinamide + ADP-5-ethyl-4-methylthiazole-2-carboxylate + 3 H2O (R12026, EC 2.4.2.59). Catalysed by sulfide-dependent adenosine diphosphate thiazole synthase: SiH_1645.
(2) ADP-5-ethyl-4-methylthiazole-2-carboxylate <=> 2-(2-Carboxy-4-methylthiazol-5-yl)ethyl phosphate. Reaction R10711. No gene is listed for this step.
(3) New starting compound: Aminoimidazole ribotide <=> 4-Amino-2-methyl-5-(phosphooxymethyl)pyrimidine. Reaction R03472. No gene is listed for this step.
(4) 4-Amino-2-methyl-5-(phosphooxymethyl)pyrimidine <=> 4-Amino-5-hydroxymethyl-2-methylpyrimidine diphosphate. ATP + 4-Amino-2-methyl-5-(phosphooxymethyl)pyrimidine <=> ADP + 4-Amino-5-hydroxymethyl-2-methylpyrimidine diphosphate (R04509, EC 2.7.4.7). Catalysed by hydroxymethylpyrimidine kinase / phosphomethylpyrimidine kinase / thiamine-phosphate diphosphorylase: SiH_0191.
(5) 4-Amino-5-hydroxymethyl-2-methylpyrimidine diphosphate + 2-(2-Carboxy-4-methylthiazol-5-yl)ethyl phosphate <=> Thiamin monophosphate. 4-Amino-5-hydroxymethyl-2-methylpyrimidine diphosphate + 2-(2-Carboxy-4-methylthiazol-5-yl)ethyl phosphate <=> Thiamin monophosphate + Diphosphate + CO2 (R10712, EC 2.5.1.3). Catalysed by hydroxymethylpyrimidine kinase / phosphomethylpyrimidine kinase / thiamine-phosphate diphosphorylase: SiH_0191; thiamine-phosphate diphosphorylase: SiH_2021.
(6) Thiamin monophosphate <=> Thiamin diphosphate. ATP + Thiamin monophosphate <=> ADP + Thiamin diphosphate (R00617, EC 2.7.4.16). Catalysed by thiamine-monophosphate kinase: SiH_1837.

Phenylalanine biosynthesis, chorismate => phenylpyruvate => phenylalanine (module M00024, partly present):
(1) Chorismate <=> Prephenate (R01715, EC 5.4.99.5). Catalysed by chorismate mutase / prephenate dehydrogenase: SiH_1775.
(2) Prephenate <=> Phenylpyruvate. Prephenate <=> Phenylpyruvate + H2O + CO2 (R01373, EC 4.2.1.51). Catalysed by prephenate dehydratase: SiH_1830.
(3) Phenylpyruvate <=> L-Phenylalanine. L-Phenylalanine + 2-Oxoglutarate <=> Phenylpyruvate + L-Glutamate (R00694, EC 2.6.1.1, 2.6.1.9). Catalysed by aspartate aminotransferase: SiH_1270; histidinol-phosphate aminotransferase: SiH_1506, SiH_1631.

Tyrosine biosynthesis, chorismate => HPP => tyrosine (module M00025, partly present):
(1) Chorismate <=> Prephenate. Reaction R01715 (SiH_1775), as in step 1 of module M00024.
(2) Prephenate <=> 3-(4-Hydroxyphenyl)pyruvate. Prephenate + NAD+ <=> 3-(4-Hydroxyphenyl)pyruvate + CO2 + NADH + H+ (R01728, EC 1.3.1.12). Catalysed by chorismate mutase / prephenate dehydrogenase: SiH_1775.
(3) 3-(4-Hydroxyphenyl)pyruvate <=> L-Tyrosine. L-Tyrosine + 2-Oxoglutarate <=> 3-(4-Hydroxyphenyl)pyruvate + L-Glutamate (R00734, EC 2.6.1.1, 2.6.1.9). Catalysed by aspartate aminotransferase: SiH_1270; histidinol-phosphate aminotransferase: SiH_1506, SiH_1631.

Methionine degradation (module M00035, partly present):
(1) L-Methionine <=> S-Adenosyl-L-methionine. Orthophosphate + Diphosphate + S-Adenosyl-L-methionine <=> ATP + L-Methionine + H2O (R00177, EC 2.5.1.6). Catalysed by S-adenosylmethionine synthetase: SiH_1880.
(2) S-Adenosyl-L-methionine <=> S-Adenosyl-L-homocysteine. S-Adenosyl-L-methionine + DNA cytosine <=> S-Adenosyl-L-homocysteine + 5-Methylcytosine in DNA (R04858, EC 2.1.1.37). Catalysed by DNA (cytosine-5)-methyltransferase 1: SiH_1811.
(3) S-Adenosyl-L-homocysteine <=> L-Homocysteine. S-Adenosyl-L-homocysteine + H2O <=> Adenosine + L-Homocysteine (R00192, EC 3.13.2.1). Catalysed by adenosylhomocysteinase: SiH_1332.
(4) L-Serine + L-Homocysteine <=> L-Cystathionine. Reaction R01290. No gene is listed for this step.

Guanine ribonucleotide biosynthesis, IMP => GDP,GTP (module M00050, partly present):
(1) IMP <=> Xanthosine 5'-phosphate. Reaction R01130. No gene is listed for this step.
(2) Xanthosine 5'-phosphate <=> GMP. ATP + Xanthosine 5'-phosphate + Ammonia <=> AMP + Diphosphate + GMP (R01230, EC 6.3.5.2). Catalysed by GMP synthase (glutamine-hydrolysing): SiH_0246, SiH_2080. Alternatively: ATP + Xanthosine 5'-phosphate + L-Glutamine + H2O <=> AMP + Diphosphate + GMP + L-Glutamate (R01231, EC 6.3.5.2). Catalysed by GMP synthase (glutamine-hydrolysing): SiH_0246, SiH_2080.
(3) GMP <=> GDP. Reaction R00332. No gene is listed for this step.
(4) GDP <=> GTP. ATP + GDP <=> ADP + GTP (R00330, EC 2.7.4.6). Catalysed by nucleoside-diphosphate kinase: SiH_1845.

Polyamine biosynthesis, arginine => agmatine => putrescine => spermidine (module M00133, partly present):
(1) L-Arginine <=> Agmatine. Reaction R00566. No gene is listed for this step.
(2) Agmatine <=> Putrescine. Agmatine + H2O <=> Putrescine + Urea (R01157, EC 3.5.3.11). Catalysed by agmatinase: SiH_1636, SiH_2529.
(3) New starting compound: S-Adenosyl-L-methionine <=> S-Adenosylmethioninamine. S-Adenosyl-L-methionine + H+ <=> S-Adenosylmethioninamine + CO2 (R00178, EC 4.1.1.50). Catalysed by S-adenosylmethionine decarboxylase: SiH_1512, SiH_1555.
(4) S-Adenosylmethioninamine + Putrescine <=> Spermidine. S-Adenosylmethioninamine + Putrescine <=> 5'-Methylthioadenosine + Spermidine (R01920, EC 2.5.1.16). Catalysed by spermidine synthase: SiH_1331.

Pentose phosphate pathway, non-oxidative phase, fructose-6P => ribose-5P (module M00007, partly present):
(1) D-Fructose 6-phosphate + D-Glyceraldehyde 3-phosphate <=> D-Erythrose 4-phosphate + D-Xylulose 5-phosphate (R01067, EC 2.2.1.1). Catalysed by transketolase: SiH_1776, SiH_1778.
(2) D-Erythrose 4-phosphate + D-Fructose 6-phosphate <=> Sedoheptulose 7-phosphate + D-Glyceraldehyde 3-phosphate. Reaction R08575. No gene is listed for this step.
(3) Sedoheptulose 7-phosphate + D-Glyceraldehyde 3-phosphate <=> D-Ribose 5-phosphate + D-Xylulose 5-phosphate (R01641, EC 2.2.1.1). Catalysed by transketolase: SiH_1776, SiH_1778.
(4) D-Xylulose 5-phosphate <=> D-Ribulose 5-phosphate. Reaction R01529. No gene is listed for this step.
(5) D-Ribulose 5-phosphate <=> D-Ribose 5-phosphate. Reaction R01056 (SiH_1189), as in step 3 of module M00580.

Isoleucine biosynthesis, pyruvate => 2-oxobutanoate (module M00535, partly present):
(1) Pyruvate <=> (R)-2-Methylmalate. Reaction R07399. No gene is listed for this step.
(2) (R)-2-Methylmalate <=> 2-Methylmaleate. (R)-2-Methylmalate <=> 2-Methylmaleate + H2O (R03896, EC 4.2.1.35). Catalysed by 3-isopropylmalate/(R)-2-methylmalate dehydratase large subunit: SiH_0266; 3-isopropylmalate/(R)-2-methylmalate dehydratase small subunit: SiH_0265.
(3) 2-Methylmaleate <=> D-erythro-3-Methylmalate. 2-Methylmaleate + H2O <=> D-erythro-3-Methylmalate (R03898, EC 4.2.1.35). Catalysed by 3-isopropylmalate/(R)-2-methylmalate dehydratase large subunit: SiH_0266; 3-isopropylmalate/(R)-2-methylmalate dehydratase small subunit: SiH_0265.
(4) D-erythro-3-Methylmalate <=> 2-Oxobutanoate. 2-Oxobutanoate + CO2 + NADH + H+ <=> D-erythro-3-Methylmalate + NAD+ (R00994, EC 1.1.1.85). Catalysed by 3-isopropylmalate dehydrogenase: SiH_1363.

Thiamine salvage pathway, HMP/HET => TMP (module M00899, partly present):
(1) 5-(2-Hydroxyethyl)-4-methylthiazole <=> 4-Methyl-5-(2-phosphooxyethyl)thiazole. Reaction R04448. No gene is listed for this step.
(2) New starting compound: 4-Amino-5-hydroxymethyl-2-methylpyrimidine <=> 4-Amino-2-methyl-5-(phosphooxymethyl)pyrimidine. ATP + 4-Amino-5-hydroxymethyl-2-methylpyrimidine <=> ADP + 4-Amino-2-methyl-5-(phosphooxymethyl)pyrimidine (R03471, EC 2.7.1.49). Catalysed by hydroxymethylpyrimidine kinase / phosphomethylpyrimidine kinase / thiamine-phosphate diphosphorylase: SiH_0191.
(3) 4-Amino-2-methyl-5-(phosphooxymethyl)pyrimidine <=> 4-Amino-5-hydroxymethyl-2-methylpyrimidine diphosphate. Reaction R04509 (SiH_0191), as in step 4 of module M00896.
(4) 4-Amino-5-hydroxymethyl-2-methylpyrimidine diphosphate + 4-Methyl-5-(2-phosphooxyethyl)thiazole <=> Thiamin monophosphate. 4-Amino-5-hydroxymethyl-2-methylpyrimidine diphosphate + 4-Methyl-5-(2-phosphooxyethyl)thiazole <=> Diphosphate + Thiamin monophosphate (R03223, EC 2.5.1.3). Catalysed by hydroxymethylpyrimidine kinase / phosphomethylpyrimidine kinase / thiamine-phosphate diphosphorylase: SiH_0191; thiamine-phosphate diphosphorylase: SiH_2021.

UDP-Glc biosynthesis, Glc => UDP-Glc (module M00549, partly present):
(1) alpha-D-Glucose <=> alpha-D-Glucose 6-phosphate. Reaction R01786 or R02189. No gene is listed for this step.
(2) alpha-D-Glucose 6-phosphate <=> D-Glucose 1-phosphate. D-Glucose 1-phosphate <=> alpha-D-Glucose 6-phosphate (R00959, EC 5.4.2.2). Catalysed by phosphomannomutase / phosphoglucomutase: SiH_1872.
(3) D-Glucose 1-phosphate <=> UDP-glucose. UTP + D-Glucose 1-phosphate <=> Diphosphate + UDP-glucose (R00289, EC 2.7.7.9). Catalysed by UTP--glucose-1-phosphate uridylyltransferase: SiH_0476, SiH_0533.

Galactose degradation, Leloir pathway, galactose => alpha-D-glucose-1P (module M00632, partly present):
(1) D-Galactose <=> alpha-D-Galactose (R10619, EC 5.1.3.3). Catalysed by aldose 1-epimerase: SiH_2514.
(2) alpha-D-Galactose <=> alpha-D-Galactose 1-phosphate. Reaction R01092. No gene is listed for this step.
(3) alpha-D-Galactose 1-phosphate + UDP-glucose <=> UDP-alpha-D-galactose + D-Glucose 1-phosphate. Reaction R00955. No gene is listed for this step.
(4) UDP-alpha-D-galactose <=> UDP-glucose. UDP-glucose <=> UDP-alpha-D-galactose (R00291, EC 5.1.3.2). Catalysed by UDP-glucose 4-epimerase: SiH_1918.

Heme biosynthesis, archaea, siroheme => heme (module M00847, partly present):
(1) Siroheme <=> 12,18-Didecarboxysiroheme. Reaction R12000. No gene is listed for this step.
(2) 12,18-Didecarboxysiroheme <=> Fe-coproporphyrin III (R12001). Catalysed by Fe-coproporphyrin III synthase: SiH_0566.
(3) Fe-coproporphyrin III <=> Heme. Fe-coproporphyrin III + 2 S-Adenosyl-L-methionine <=> Heme + 2 CO2 + 2 5'-Deoxyadenosine + 2 L-Methionine (R12002, EC 1.3.98.6). Catalysed by AdoMet-dependent heme synthase: SiH_0567.

Glycogen degradation, glycogen => glucose-6P (module M00855, partly present):
(1) Starch <=> D-Glucose 1-phosphate. Starch + Orthophosphate <=> Amylose + D-Glucose 1-phosphate (R02111, EC 2.4.1.1). Catalysed by glycogen phosphorylase: SiH_0992.
(2) D-Glucose 1-phosphate <=> D-Glucose 6-phosphate (R08639, EC 5.4.2.2). Catalysed by phosphomannomutase / phosphoglucomutase: SiH_1872.

Lipoic acid biosynthesis, plants and bacteria, octanoyl-ACP => dihydrolipoyl-E2/H (module M00881, partly present):
(1) Octanoyl-[acp] <=> [Lipoyl-carrier protein E2]-N6-octanoyl-L-lysine. Reaction R12427. No gene is listed for this step.
(2) [Lipoyl-carrier protein E2]-N6-octanoyl-L-lysine <=> Enzyme N6-(dihydrolipoyl)lysine. [Lipoyl-carrier protein E2]-N6-octanoyl-L-lysine + [Fe-S] cluster scaffold protein carrying a [4Fe-4S]2+ cluster + 2 S-Adenosyl-L-methionine + 2 Reduced [2Fe-2S] ferredoxin + 8 H+ <=> Enzyme N6-(dihydrolipoyl)lysine + [Fe-S] cluster scaffold protein + 2 Hydrogen sulfide + 4 Fe2+ + 2 L-Methionine + 2 5'-Deoxyadenosine + 2 Oxidized [2Fe-2S] ferredoxin (R12423, EC 2.8.1.8). Catalysed by lipoyl synthase: SiH_2154.
(3) From the substrate of step 1: Octanoyl-[acp] <=> [Glycine cleavage system H]-N6-octanoyl-L-lysine. Reaction R12428. No gene is listed for this step.
(4) [Glycine cleavage system H]-N6-octanoyl-L-lysine <=> Dihydrolipoylprotein. [Glycine cleavage system H]-N6-octanoyl-L-lysine + [Fe-S] cluster scaffold protein carrying a [4Fe-4S]2+ cluster + 2 S-Adenosyl-L-methionine + 2 Reduced [2Fe-2S] ferredoxin + 8 H+ <=> Dihydrolipoylprotein + [Fe-S] cluster scaffold protein + 2 Hydrogen sulfide + 4 Fe2+ + 2 L-Methionine + 2 5'-Deoxyadenosine + 2 Oxidized [2Fe-2S] ferredoxin (R12424, EC 2.8.1.8). Catalysed by lipoyl synthase: SiH_2154.

UDP-Xyl/L-Ara biosynthesis, UDP-Glc => UDP-Xyl => UDP-L-Ala (module M00997, partly present):
(1) UDP-glucose <=> UDP-glucuronate. UDP-glucose + H2O + 2 NAD+ <=> UDP-glucuronate + 2 NADH + 2 H+ (R00286, EC 1.1.1.22). Catalysed by UDPglucose 6-dehydrogenase: SiH_0475, SiH_0532.
(2) UDP-glucuronate <=> UDP-D-xylose. UDP-glucuronate <=> UDP-D-xylose + CO2 (R01384, EC 4.1.1.35). Catalysed by UDP-glucuronate decarboxylase: SiH_0474, SiH_0531.
(3) UDP-D-xylose <=> UDP-L-arabinose. Reaction R01473. No gene is listed for this step.

Further reactions:
Acetoacetyl-[acp] <=> (3R)-3-Hydroxybutanoyl-[acyl-carrier protein]. (3R)-3-Hydroxybutanoyl-[acyl-carrier protein] + NADP+ <=> Acetoacetyl-[acp] + NADPH + H+ (R04533, EC 1.1.1.100). Catalysed by 3-oxoacyl-[acyl-carrier protein] reductase: SiH_0087, SiH_0101, SiH_0297, SiH_1194, SiH_2193.
3-Oxohexanoyl-[acp] <=> (3R)-3-Hydroxyhexanoyl-[acyl-carrier protein]. (3R)-3-Hydroxyhexanoyl-[acyl-carrier protein] + NADP+ <=> 3-Oxohexanoyl-[acp] + NADPH + H+ (R04953, EC 1.1.1.100). Catalysed by 3-oxoacyl-[acyl-carrier protein] reductase: SiH_0087, SiH_0101, SiH_0297, SiH_1194, SiH_2193.
3-Oxooctanoyl-[acp] <=> (3R)-3-Hydroxyoctanoyl-[acyl-carrier protein]. (3R)-3-Hydroxyoctanoyl-[acyl-carrier protein] + NADP+ <=> 3-Oxooctanoyl-[acp] + NADPH + H+ (R04536, EC 1.1.1.100). Catalysed by 3-oxoacyl-[acyl-carrier protein] reductase: SiH_0087, SiH_0101, SiH_0297, SiH_1194, SiH_2193.
3-Oxodecanoyl-[acp] <=> (3R)-3-Hydroxydecanoyl-[acyl-carrier protein]. (3R)-3-Hydroxydecanoyl-[acyl-carrier protein] + NADP+ <=> 3-Oxodecanoyl-[acp] + NADPH (R04534, EC 1.1.1.100). Catalysed by 3-oxoacyl-[acyl-carrier protein] reductase: SiH_0087, SiH_0101, SiH_0297, SiH_1194, SiH_2193.
3-Oxododecanoyl-[acp] <=> (3R)-3-Hydroxydodecanoyl-[acyl-carrier protein]. (3R)-3-Hydroxydodecanoyl-[acyl-carrier protein] + NADP+ <=> 3-Oxododecanoyl-[acp] + NADPH + H+ (R04964, EC 1.1.1.100). Catalysed by 3-oxoacyl-[acyl-carrier protein] reductase: SiH_0087, SiH_0101, SiH_0297, SiH_1194, SiH_2193.
3-Oxotetradecanoyl-[acp] <=> (3R)-3-Hydroxytetradecanoyl-[acyl-carrier protein]. (3R)-3-Hydroxytetradecanoyl-[acyl-carrier protein] + NADP+ <=> 3-Oxotetradecanoyl-[acp] + NADPH + H+ (R04566, EC 1.1.1.100). Catalysed by 3-oxoacyl-[acyl-carrier protein] reductase: SiH_0087, SiH_0101, SiH_0297, SiH_1194, SiH_2193.
3-Oxohexadecanoyl-[acp] <=> (3R)-3-Hydroxypalmitoyl-[acyl-carrier protein]. (3R)-3-Hydroxypalmitoyl-[acyl-carrier protein] + NADP+ <=> 3-Oxohexadecanoyl-[acp] + NADPH + H+ (R04543, EC 1.1.1.100). Catalysed by 3-oxoacyl-[acyl-carrier protein] reductase: SiH_0087, SiH_0101, SiH_0297, SiH_1194, SiH_2193.
7,9,12-Octaketide intermediate 3 <=> Octaketide bicyclic intermediate. 7,9,12-Octaketide intermediate 3 <=> Octaketide bicyclic intermediate + H2O (R09305, EC 4.-.-.-). Catalysed by cyclase: SiH_0314.
3-Oxo-OPC8-CoA <=> OPC6-CoA. OPC6-CoA + Acetyl-CoA <=> CoA + 3-Oxo-OPC8-CoA (R07891, EC 2.3.1.16). Catalysed by acetyl-CoA acyltransferase: SiH_0294.
3-Oxo-OPC6-CoA <=> OPC4-CoA. OPC4-CoA + Acetyl-CoA <=> CoA + 3-Oxo-OPC6-CoA (R07895, EC 2.3.1.16). Catalysed by acetyl-CoA acyltransferase: SiH_0294.
3-Oxo-OPC4-CoA <=> (+)-7-Isojasmonic acid CoA. (+)-7-Isojasmonic acid CoA + Acetyl-CoA <=> CoA + 3-Oxo-OPC4-CoA (R07899, EC 2.3.1.16). Catalysed by acetyl-CoA acyltransferase: SiH_0294.
Dolichyl phosphate <=> N-Acetyl-D-glucosaminyldiphosphodolichol. UDP-N-acetyl-alpha-D-glucosamine + Dolichyl phosphate <=> UMP + N-Acetyl-D-glucosaminyldiphosphodolichol (R05969, EC 2.7.8.15). Catalysed by UDP-N-acetylglucosamine--dolichyl-phosphate N-acetylglucosaminephosphotransferase: SiH_2005.
(R)-3-Hydroxybutanoyl-CoA <=> Crotonoyl-CoA. (R)-3-Hydroxybutanoyl-CoA <=> Crotonoyl-CoA + H2O (R03027, EC 4.2.1.55). Catalysed by 3-hydroxybutyryl-CoA dehydratase: SiH_1038.
